SRR9274610.asm1 (Gibbons-Lab/2021_microbiome_course_data): Glycolysis / Gluconeogenesis
Organism: an organism or community that the file does not name
29 reactions and 47 genes.
The model file names no subsystems; reactions are grouped by the subsystem or pathway that their identifiers have in BiGG, VMH, KEGG or MetaCyc, so a group may be only a fragment of its pathway.

- Ethanol + NADP+ <-> Acetaldehyde + H+ + NADPH in the cytosol. Alcohol dehydrogenase (ethanol, NADP) (EC 1.1.1.1, 1.1.1.184, 1.1.1.2, 1.1.1.21, 1.1.1.71), encoded by k141_139_11 or k141_95_40. KEGG R00746; MetaNetX MNXR95726.
- D-Glycerate 2-phosphate <-> H2O + Phosphoenolpyruvate in the cytosol. Enolase (EC 4.2.1.11), encoded by k141_42_23. Rhea 10164, 10165; KEGG R00658; MetaNetX MNXR97932.
- ADP + H+ + Phosphoenolpyruvate -> ATP + Pyruvate in the cytosol. Pyruvate kinase (EC 2.7.1.40), encoded by k141_104_157 or k141_136_132. Rhea 18157, 18158; KEGG R00200; MetaNetX MNXR103371.
- L-Lactate + NAD+ <-> H+ + NADH + Pyruvate in the cytosol. L-lactate dehydrogenase (EC 1.1.1.27), encoded by k141_109_5. Rhea 23444, 23445; KEGG R00703; MetaNetX MNXR101040.
- CoA + NAD+ + Pyruvate -> Acetyl-CoA + CO2 + NADH in the cytosol. Pyruvate dehydrogenase (EC 1.2.1.51, 1.2.4.1, 1.8.1.4, 2.3.1.12), encoded by k141_137_64 or k141_23_50 or (k141_137_63 and k141_23_50) or (k141_137_64 and k141_23_50) or (k141_137_63 and k141_137_64 and k141_137_66) or (k141_137_63 and k141_137_64 and k141_23_50) or (k141_137_63 and k141_137_64 and k141_46_39). Rhea 28042, 28043; KEGG R00209; MetaNetX MNXR102425.
- CoA + 2 Oxidized ferredoxin + Pyruvate -> Acetyl-CoA + CO2 + 2 Reduced ferredoxin + H+ in the cytosol. Pyruvate-ferredoxin oxidoreductase (EC 1.2.7.1, 1.2.7.11), encoded by k141_59_26 or (k141_137_43 and k141_137_45 and k141_137_46 and k141_59_26). KEGG R01196; MetaNetX MNXR103066.
- D-Glucose 1-phosphate + H2O -> D-Glucose + Phosphate in the cytosol. Glucose-1-phosphatase (EC 3.1.3.10), encoded by k141_104_151. Rhea 19933, 19934; KEGG R00304; MetaNetX MNXR99844.
- D-Glucose (glc__bD_c) <-> D-Glucose (glc__D_c) in the cytosol. Aldose 1-epimerase (glucose), encoded by k141_104_335 or k141_137_7. MetaNetX MNXR138465.
- Alpha D-glucose <-> D-Glucose in the cytosol. GalMr_2, encoded by k141_43_3.
- ATP + D-Glucose -> ADP + D-Glucose 6-phosphate + H+ in the cytosol. Hexokinase (D-glucose:ATP) (EC 2.7.1.1, 2.7.1.2), encoded by k141_158_3 or k141_42_95 or k141_79_10 or k141_88_35. Rhea 17825, 17826; KEGG R00299; MetaNetX MNXR100612.
- D-Glucose 6-phosphate + H2O -> D-Glucose + Phosphate in the cytosol. Glucose-6-phosphate phosphatase (EC 3.1.3.58, 3.1.3.9), encoded by k141_51_56 or k141_88_35. Rhea 16689, 16690; KEGG R00303; MetaNetX MNXR99912.
- D-Glucose 6-phosphate <-> D-Fructose 6-phosphate in the cytosol. Glucose-6-phosphate isomerase (EC 5.3.1.9), encoded by k141_88_15. MetaNetX MNXR102535.
- D-Fructose 6-phosphate <-> Dihydroxyacetone + Glyceraldehyde 3-phosphate in the cytosol. Fructose 6-phosphate aldolase (EC 4.1.2), encoded by k141_3_3. Rhea 28002, 28003; MetaNetX MNXR99075.
- D-Fructose 1,6-bisphosphate <-> Dihydroxyacetone phosphate + Glyceraldehyde 3-phosphate in the cytosol. Fructose-bisphosphate aldolase (EC 4.1.2.13), encoded by k141_3_4 or k141_52_64. Rhea 14729, 14730; KEGG R01068; MetaNetX MNXR99459.
- Dihydroxyacetone phosphate <-> Glyceraldehyde 3-phosphate in the cytosol. Triose-phosphate isomerase (EC 5.3.1.1), encoded by k141_36_13 or k141_52_44. Rhea 18585, 18586; KEGG R01015; MetaNetX MNXR104918.
- Glyceraldehyde 3-phosphate + NAD+ + Phosphate <-> 3-Phospho-D-glyceroyl phosphate + H+ + NADH in the cytosol. Glyceraldehyde-3-phosphate dehydrogenase (EC 1.2.1.12, 1.2.1.59), encoded by k141_177_191. Rhea 10300, 10301; KEGG R01061; MetaNetX MNXR100040.
- 3-Phospho-D-glycerate + ATP <-> 3-Phospho-D-glyceroyl phosphate + ADP in the cytosol. Phosphoglycerate kinase (EC 2.7.2.3), encoded by k141_52_44. Rhea 14801, 14802; KEGG R01512; MetaNetX MNXR102538.
- Beta D glucose 6 phosphate <-> D-Fructose 6-phosphate in the cytosol. Glucose 6 phosphate isomerase (EC 5.3.1.9), encoded by k141_88_15. KEGG R03321; MetaNetX MNXR99910.
- ATP + D-Fructose 6-phosphate -> ADP + D-Fructose 1,6-bisphosphate + H+ in the cytosol. Phosphofructokinase (EC 2.7.1.11), encoded by k141_104_155 or k141_137_68 or k141_88_77. Rhea 16109, 16110; MetaNetX MNXR102507.
- D-Fructose 1,6-bisphosphate + H2O -> D-Fructose 6-phosphate + Phosphate in the cytosol. Fructose-bisphosphatase (EC 3.1.3.11), encoded by k141_104_151 or k141_140_20 or k141_44_34. Rhea 11064, 11065; MetaNetX MNXR99465.
- Alpha-D-glucose 6 phosphate <-> D-Fructose 6-phosphate in the cytosol. Glucose-6-phosphateisomerase,glycosome, encoded by k141_88_15.
- Dihydrolipolprotein H2S2X + NAD+ -> H+ + Lipoylprotein S2X + NADH in the cytosol. Glycine-cleavage complex (EC 1.8.1.4), encoded by k141_23_50 or k141_46_39 or (k141_23_50 and k141_71_157 and k141_79_30). KEGG R03815; MetaNetX MNXR100069.
- ATP + D-Glucose 1-phosphate + H+ -> ADPglucose + Diphosphate in the cytosol. Glucose-1-phosphate adenylyltransferase (EC 2.7.7.27), encoded by k141_121_25 or k141_147_53. Rhea 12120, 12121; KEGG R00948; MetaNetX MNXR100243.
- ATP + Alpha D-glucose -> ADP + Alpha-D-glucose 6 phosphate + H+ in the cytosol. Glucokinase/hexokinase (glc-A), encoded by k141_42_95.
- D-Glucose 1-phosphate <-> Alpha-D-glucose 6 phosphate in the cytosol. Phosphoglucomutase (EC 5.4.2.2, 5.4.2.5), encoded by k141_46_33. Rhea 23536, 23537; KEGG R00959; MetaNetX MNXR102528.
- GTP + Oxaloacetate -> CO2 + GDP + Phosphoenolpyruvate in the cytosol. Phosphoenolpyruvate carboxykinase (GTP) (EC 4.1.1.32), encoded by k141_44_23. Rhea 10388, 10389; KEGG R00431; MetaNetX MNXR102487.
- D-Glycerate 2-phosphate <-> 3-Phospho-D-glycerate in the cytosol. Phosphoglycerate mutase (EC 5.4.2.1, 5.4.2.11, 5.4.2.12), encoded by k141_104_217 or k141_14_25 or k141_3_5. Rhea 15901, 15902; KEGG R01518; MetaNetX MNXR102547.
- Glycogen C6H10O5 -> Branching glycogen in the cytosol. 1,4-alpha-glucan branching enzyme (glycogen -> bglycogen) (EC 2.4.1.18), encoded by k141_125_69. MetaNetX MNXR100155.
- Branching glycogen -> Glycogen C6H10O5 in the cytosol. Glycogen debranching enzyme (bglycogen -> glycogen) (EC 2.4.1.18), encoded by k141_3_8. MetaNetX MNXR100155.

Genes: k141_139_11, k141_95_40, k141_42_23, k141_3_3, k141_3_4, k141_52_64, k141_104_151, k141_140_20, k141_44_34, k141_88_15, k141_51_56, k141_88_35, k141_104_335, k141_137_7, k141_177_191, k141_23_50, k141_46_39, k141_71_157, k141_79_30, k141_125_69, k141_3_8, k141_121_25, k141_147_53, k141_42_95, k141_43_3, k141_158_3, k141_79_10, k141_109_5, k141_137_64, k141_137_63, k141_137_66, k141_44_23, k141_104_155, k141_137_68, k141_88_77, k141_46_33, k141_52_44, k141_104_217, k141_14_25, k141_3_5, k141_59_26, k141_137_43, k141_137_45, k141_137_46, k141_104_157, k141_136_132, k141_36_13